One subsystem of Sinorhizobium_meliloti_1021_SEED_model (Unsaif/metabolic_modelling_advancements), a genome-scale metabolic model of Sinorhizobium meliloti 1021: 13 reactions and 11 genes.
The model file names no subsystems; reactions are grouped by the subsystem or pathway that their identifiers have in BiGG, VMH, KEGG or MetaCyc, so a group may be only a fragment of its pathway.

1. ATP:pyridoxal 5'-phosphotransferase, EC 2.7.1.35
   Pyridoxal + ATP <-> Pyridoxal phosphate + ADP  (cytosol_0)
   Genes: smc04084

2. ATP:pyridoxal 5'-phosphotransferase, EC 2.7.1.35
   ATP + PM <-> Pyridoxamine phosphate + ADP  (cytosol_0)
   Genes: smc04084

3. Pyridoxamine-5'-phosphate:oxygen oxidoreductase (deaminating), EC 1.4.3.5
   H2O + Pyridoxamine phosphate + O2 -> Pyridoxal phosphate + NH3 + H2O2  (cytosol_0)
   Genes: smc00069

4. ATP:pyridoxal 5'-phosphotransferase, EC 2.7.1.35
   ATP + Pyridoxol <-> ADP + Pyridoxine phosphate  (cytosol_0)
   Genes: smc04084

5. Pyridoxine 5-phosphate:oxygen oxidoreductase (deaminating), EC 1.4.3.5
   O2 + Pyridoxine phosphate -> Pyridoxal phosphate + H2O2  (cytosol_0)
   Genes: smc00069

6. O-Phospho-4-hydroxy-L-threonine phospho-lyase (adding water), EC 4.2.3.1
   H2O + 4-(Phosphonooxy)-threonine -> 4-Hydroxy-L-threonine + H+ + Phosphate  (cytosol_0)
   Genes: sma0485 or smc00077

7. D-erythrose 4-phosphate:NAD+ oxidoreductase, EC 1.2.1.72
   D-Erythrose4-phosphate + H2O + NAD -> 2 H+ + NADH + 4-Phosphoerythronate  (cytosol_0)
   Genes: smc03979

8. 4-phospho-D-erythronate:NAD+ 2-oxidoreductase, EC 1.1.1.290
   NAD + 4-Phosphoerythronate <-> NADH + H+ + 2-Oxo-3-hydroxy-4-phosphobutanoate  (cytosol_0)
   Genes: sma2137

9. O-Phospho-4-hydroxy-L-threonine:2-oxoglutarate aminotransferase, EC 2.6.1.52
   4-(Phosphonooxy)-threonine + 2-Oxoglutarate <-> 2-Oxo-3-hydroxy-4-phosphobutanoate + L-Glutamate  (cytosol_0)
   Genes: smc00640

10. NAD-dependent threonine 4-phosphate dehydrogenase, EC 1.1.1.262
   NAD + 4-(Phosphonooxy)-threonine <-> H+ + 2-Amino-3-oxo-4-phosphonooxybutyrate + NADH  (cytosol_0)
   Genes: smb20772 or smb20146 or smc00580

11. rxn05116
   H+ + 2-Amino-3-oxo-4-phosphonooxybutyrate -> CO2 + 3-Amino-2-oxopropyl phosphate  (cytosol_0)
   Genes: none (spontaneous)

12. pyridoxine 5'-phosphate synthase, EC 2.6.99.2
   1-deoxy-D-xylulose5-phosphate + 3-Amino-2-oxopropyl phosphate -> 2 H+ + 2 H2O + Phosphate + Pyridoxine phosphate  (cytosol_0)
   Genes: smc01407

13. rxn05144
   D-Ribulose5-phosphate + Glyceraldehyde3-phosphate + L-Glutamine -> 2 H+ + Pyridoxal phosphate + Phosphate + 3 H2O + L-Glutamate  (cytosol_0)
   Genes: smc01407

Genes: smc04084, sma0485, smc00077, smc00069, smc03979, smc00640, smc01407, smb20772, smb20146, smc00580, sma2137

Subsystem: Vitamin B6 metabolism